L-methionine biosynthesis I in Lachnospira pectinoschiza
Subsystem of 28052.0 (lanl/friendlyNets), a genome-scale metabolic model of Lachnospira pectinoschiza. It holds 3 reactions.
The model file names no subsystems; reactions are grouped by the subsystem or pathway that their identifiers have in BiGG, VMH, KEGG or MetaCyc, so a group may be only a fragment of its pathway.

- (2R)-2-azaniumyl-4-{[(2R)-2-azaniumyl-2-carboxylatoethyl]sulfanyl}butanoate → Homocysteine + Dehydroalanine in the cytosol. rxn42332_c0, no gene assigned.
- Dehydroalanine → 2-iminiopropanoate in the cytosol. rxn41492_c0, no gene assigned.
- H2O + 2-iminiopropanoate → NH3 + Pyruvate in the cytosol. rxn44493_c0, no gene assigned.